Glycolysis / Gluconeogenesis in Mycobacterium tuberculosis K
Subsystem of 1249615.4 (emmamglass/PATHGENN), a genome-scale metabolic model of Mycobacterium tuberculosis K. It holds 24 reactions and 43 genes.
The model file names no subsystems; reactions are grouped by the subsystem or pathway that their identifiers have in BiGG, VMH, KEGG or MetaCyc, so a group may be only a fragment of its pathway.
Identifiers like vaa:AX767_06645 are KEGG genes, often of other species, which seem to stand in for this genome's matching genes.

1. 2-Phospho-D-glycerate 2,3-phosphomutase, EC 5.4.2.1, 5.4.2.11, 5.4.2.12
   3-Phosphoglycerate <=> 2-Phospho-D-glycerate  (cytosol)
   Genes: vaa:AX767_06645 or mtw:CQW49_16905 or mph:MLP_17010 or mtb:TBMG_00492 or rge:RGE_44310

2. 14-3-2-protein, EC 4.2.1.11
   2-Phospho-D-glycerate <=> Phosphoenolpyruvate + H2O  (cytosol)
   Genes: mte:CCDC5079_0946

3. Gtp:Oxaloacetate Carboxy-Lyase (Adding Gtp;Phosphoenolpyruvate-Forming), EC 4.1.1.32
   Oxaloacetate + GTP <=> CO2 + GDP + Phosphoenolpyruvate  (cytosol)
   Genes: mtu:Rv0211 or tbz:BK011_03200

4. ATP:pyruvate 2-O-phosphotransferase, EC 2.7.1.40
   ADP + Phosphoenolpyruvate + H+ <=> ATP + Pyruvate  (cytosol)
   Genes: mlp:MLM_2537 or mtu:Rv1617

5. pyruvate synthase, EC 1.2.7.-, 1.2.7.1
   2 Oxidizedferredoxin + CoA + Pyruvate <=> 2 Reducedferredoxin + CO2 + Acetyl-CoA + H+  (cytosol)
   Genes: mtl:CCDC5180_2235 or mtc:MT2530

6. DIHYDLIPACETRANS-RXN, EC 2.3.1.12
   Acetyl-CoA + Dihydrolipoamide <=> CoA + S-Acetyldihydrolipoamide  (cytosol)
   Genes: dor:Desor_4331 or mye:AB431_12205 or mtv:RVBD_2495c

7. 2-(alpha-Hydroxyethyl)thiamine diphosphate:lipoamide, EC 1.2.4.1
   Lipoamide + 2-Hydroxyethyl-ThPP <=> TPP + S-Acetyldihydrolipoamide  (cytosol)
   Genes: mtu:Rv0843 or mtu:Rv2496c or mte:CCDC5079_2301 or mtb:TBMG_01739

8. pyruvate dehydrogenase E1 component alpha subunit, EC 1.2.4.1, 2.2.1.6, 4.1.1.1
   TPP + Pyruvate + H+ => 2-Hydroxyethyl-ThPP + CO2  (cytosol)
   Genes: mtu:Rv0843 or mtu:Rv2496c or mrh:MycrhN_0652 or mtu:Rv1820 or mte:CCDC5079_2301 or mtb:TBMG_01739

9. ALCOHOL-DEHYDROG-RXN, EC 1.1.1.1, 1.1.1.71
   Ethanol + NAD <=> NADH + H+ + Acetaldehyde  (cytosol)
   Genes: mtu:Rv1530 or mtu:Rv0761c or esi:Exig_1536 or bts:Btus_1061 or mtu:Rv1862 or mmic:RN08_0185 or mtu:Rv0162c

10. Aldehyde Dehydrogenase, Putative (Aldh), EC 1.2.1.3, 1.2.1.5
   Acetaldehyde + H2O + NAD <=> NADH + Acetate + 2 H+  (cytosol)
   Genes: mtu:Rv0147 or mte:CCDC5079_0710 or mte:CCDC5079_0208

11. Aldehyde Dehydrogenase, Putative / Antiquitin, Putative, EC 1.2.1.3, 1.2.1.4, 1.2.1.5
   H2O + NADP + Acetaldehyde <=> NADPH + Acetate + 2 H+  (cytosol)
   Genes: mtu:Rv0458

12. Itp:Oxaloacetate Carboxy-Lyase (Adding Itp; Phosphoenolpyruvate-Forming), EC 4.1.1.32
   ITP + Oxaloacetate => IDP + CO2 + Phosphoenolpyruvate  (cytosol)
   Genes: mtu:Rv0211 or tbz:BK011_03200

13. ATP:alpha-D-glucose 6-phosphotransferase, EC 2.7.1.1, 2.7.1.2
   ATP + ALPHA-D-GLUCOSE <=> ADP + H+ + 6-O-phosphonato-alpha-D-glucopyranose  (cytosol)
   Genes: mtu:Rv0650 or xce:Xcel_2121

14. RXN-6182, EC 5.3.1.9
   6-O-phosphonato-alpha-D-glucopyranose <=> 6-O-phosphonato-beta-D-fructofuranose  (cytosol)
   Genes: mtu:Rv0946c

15. 6-phosphofructokinase, EC 2.7.1.11
   ATP + 6-O-phosphonato-beta-D-fructofuranose <=> 1,6-di-O-phosphonato-beta-D-fructofuranose + ADP + H+  (cytosol)
   Genes: mtu:Rv2029c

16. D-fructose 1,6-diphosphatase, EC 3.1.3.11
   H2O + 1,6-di-O-phosphonato-beta-D-fructofuranose <=> Phosphate + 6-O-phosphonato-beta-D-fructofuranose  (cytosol)
   Genes: mtf:TBFG_11120

17. 1,6-Diphosphofructose aldolase, EC 4.1.2.13
   1,6-di-O-phosphonato-beta-D-fructofuranose <=> Glycerone-phosphate + Glyceraldehyde3-phosphate  (cytosol)
   Genes: mtu:Rv0363c

18. Triosephosphate Isomerase, EC 5.3.1.1
   Glyceraldehyde3-phosphate <=> Glycerone-phosphate  (cytosol)
   Genes: mtu:Rv1438

19. 3-phosphoglyceraldehyde dehydrogenase, EC 1.2.1.12, 1.2.1.59
   NAD + Phosphate + Glyceraldehyde3-phosphate <=> 1,3-Bisphospho-D-glycerate + NADH + H+  (cytosol)
   Genes: mtu:Rv1436

20. 3-PGK, EC 2.7.2.3
   ATP + 3-Phosphoglycerate <=> ADP + 1,3-Bisphospho-D-glycerate  (cytosol)
   Genes: mtu:Rv1437

21. Glucokinase, EC 2.7.1.1, 2.7.1.2
   ATP + beta-D-Glucose <=> beta-D-Glucose 6-phosphate + ADP + H+  (cytosol)
   Genes: mtu:Rv0650 or xce:Xcel_2121

22. Glucose-6-Phosphate Isomerase, EC 5.1.3.15, 5.3.1.9
   D-glucose-6-phosphate <=> beta-D-Glucose 6-phosphate  (cytosol)
   Genes: mtu:Rv0946c

23. Glucose-6-Phosphate Isomerase, EC 5.3.1.9
   beta-D-Glucose 6-phosphate <=> D-fructose-6-phosphate  (cytosol)
   Genes: mtu:Rv0946c

24. Enzyme N6-(Dihydrolipoyl)Lysine:Nad+ Oxidoreductase; Dihydrolipoyl Dehydrogenase, EC 1.8.1.4
   NAD + Dihydrolipoamide-E <=> Enzyme N6-(lipoyl)lysine + NADH + H+  (cytosol)
   Genes: mtu:Rv0462 or gvi:glr3029